Coenzymes and prosthetic groups in an organism or community that the file does not name
Subsystem of P1_C6 (Mvgnu/glyclact), a genome-scale metabolic model of an organism or community that the file does not name. It holds 6 reactions and 6 genes.
The model file names no subsystems; reactions are grouped by the subsystem or pathway that their identifiers have in BiGG, VMH, KEGG or MetaCyc, so a group may be only a fragment of its pathway.

1. 4 amino 5 hydroxymethyl 2 methylpyrimidine synthetase
   5-amino-1-(5-phospho-D-ribosyl)imidazole + H2O -> 4-Amino-5-hydroxymethyl-2-methylpyrimidine + Glycolaldehyde + 0.5 O2 + Phosphate  (cytosol)
   Genes: BHEGOBKO_02087

2. Biotin synthase, EC 2.8.1.6
   Dethiobiotin + 2 Sulfur -> Biotin + Hydrogen sulfide  (cytosol)
   Genes: BHEGOBKO_00470

3. Heme B synthesis reaction, EC 4.99.1.1
   Fe2+ + Protoporphyrin -> 2 H+ + Protoheme  (cytosol)
   Genes: BHEGOBKO_04831

4. Uroporphyrinogen methyltransferase, EC 2.1.1.107
   2 S-Adenosyl-L-methionine + Uroporphyrinogen III -> 2 S-Adenosyl-L-homocysteine + 2 H+ + Dihydrosirohydrochlorin  (cytosol)
   Genes: BHEGOBKO_04032

5. Sirohydrochlorin dehydrogenase  NAD, EC 1.3.1.76
   NAD+ + Dihydrosirohydrochlorin -> H+ + NADH + Sirohydrochlorin  (cytosol)
   Genes: BHEGOBKO_04030

6. Sirohydrochlorin ferrochetalase, EC 4.99.1.4
   Fe2+ + Sirohydrochlorin -> 2 H+ + Siroheme  (cytosol)
   Genes: BHEGOBKO_04031